AGORA2 Enterococcus faecalis 62: Glutathione metabolism
Organism: Enterococcus faecalis 62
4 reactions and 4 genes.

- L-cysteinylglycine + H2O => L-cysteine + Glycine in the cytosol. Alanyl Aminopeptidase (Cys-Gly) (EC 3.4.11.1, 3.4.11.2, 3.4.11.23, 3.4.13.-, 3.4.13.18), encoded by EF62_RS12805 or EF62_RS07145.
- ATP + L-cysteine + L-glutamate => ADP + gamma-L-Glutamyl-L-cysteine + H+ + phosphate in the cytosol. Gamma-Glutamylcysteine Synthetase (EC 6.3.2.2), encoded by EF62_RS00850.
- ATP + gamma-L-Glutamyl-L-cysteine + Glycine => ADP + Reduced glutathione + H+ + phosphate in the cytosol. Glutathione Synthetase (EC 6.3.2.3), encoded by EF62_RS00850.
- 2 Reduced glutathione + NADP+ <=> Oxidized glutathione + H+ + NADPH in the cytosol. glutathione disulfide reductase (EC 1.8.1.7), encoded by EF62_RS01695.